One subsystem of Model Exported from COBRA Toolbox (emilpaulitz/PCM), a genome-scale metabolic model of an organism or community that the file does not name: 24 reactions and 15 genes.

1. ATP:L-aspartate 4-phosphotransferase, EC 2.7.2.4
   Adenosine 5-triphosphate + Aspartate => Adenosine 5-diphosphate + Aspartyl-4-phosphate  (chloroplast)
   Genes: ATCol_0_3G11030 or ATCol_0_4G31180 or ATCol_0_5G20620

2. L-Aspartate-4-semialdehyde:NADP+ oxidoreductase (phosphorylating), EC 1.2.1.11
   Nicotinamide adenine dinucleotide phosphate + Orthophosphate + Aspartate 4-semialdehyde <=> Nicotinamide adenine dinucleotide phosphate - reduced + H+, proton + Aspartyl-4-phosphate  (chloroplast)

3. L-Cysteine:2-oxoglutarate aminotransferase, EC 2.6.1.1
   alpha-Ketoglutarate, 2-Oxoglutarate + H+, proton + Cysteine <=> Glutamate + Mercaptopyruvate  (chloroplast)
   Genes: ATCol_0_2G27900 or ATCol_0_4G43050

4. 3-Phosphoserine:2-oxoglutarate aminotransferase, EC 2.6.1.52
   alpha-Ketoglutarate, 2-Oxoglutarate + O-Phosphoserine <=> Glutamate + 3-Phosphohydroxypyruvate  (chloroplast)
   Genes: ATCol_0_2G23690 or ATCol_0_4G46620

5. 3-Phospho-D-glycerate:NAD+ 2-oxidoreductase, EC 1.1.1.95
   Nicotinamide adenine dinucleotide + 3-Phosphoglycerate <=> Nicotinamide adenine dinucleotide - reduced + H+, proton + 3-Phosphohydroxypyruvate  (chloroplast)
   Genes: ATCol_0_1G25950 or ATCol_0_3G27950 or ATCol_0_4G45240

6. L-Homoserine:NAD+ oxidoreductase, EC 1.1.1.3
   Nicotinamide adenine dinucleotide + Homoserine <=> Nicotinamide adenine dinucleotide - reduced + H+, proton + Aspartate 4-semialdehyde  (chloroplast)
   Genes: ATCol_0_4G31180

7. L-homoserine:NADP+ oxidoreductase, EC 1.1.1.3
   Nicotinamide adenine dinucleotide phosphate + Homoserine <=> Nicotinamide adenine dinucleotide phosphate - reduced + H+, proton + Aspartate 4-semialdehyde  (chloroplast)
   Genes: ATCol_0_4G31180

8. O-phospho-L-serine:hydrogen-sulfide 2-amino-2-carboxyethyltransferase, EC 2.5.1.47
   H+, proton + Hydrosulfide + O-Phosphoserine => Orthophosphate + Cysteine  (chloroplast)
   Genes: ATCol_0_2G48070

9. CTH synthase, EC 2.5.1.48
   Cysteine + O-Phosphohomoserine => Orthophosphate + Cystathionine  (chloroplast)
   Genes: ATCol_0_3G10130

10. O-succinyl-L-homoserine succinate-lyase (adding cysteine), EC 2.5.1.48
   Cysteine + O-Succinyl-L-homoserine <=> Cystathionine + Succinate  (chloroplast)
   Note: Imported from aragem model, gpr from Uniprot

11. L-serine hydro-lyase (adding homocysteine; L-cystathionine-forming), EC 4.2.1.22
   Serine + Homocysteine <=> H2O, water + Cystathionine  (chloroplast)
   Note: Evidence and GPR from Uniprot or BRENDA

12. D-cysteine sulfide-lyase (deaminating; pyruvate-forming), EC 4.4.1.15
   H2O, water + D-Cysteine => Ammonia + Pyruvate + H+, proton + Hydrosulfide  (chloroplast)
   Note: Imported from aragem model, gpr from Uniprot

13. O4-succinyl-L-homoserine:hydrogen sulfide S-(3-amino-3-carboxypropyl)transferase;, EC 2.5.1.48
   H+, proton + Hydrosulfide + O-Succinyl-L-homoserine => Homocysteine + Succinate  (chloroplast)
   Note: Imported from aragem model, gpr from Uniprot

14. 5-Methyltetrahydropteroyltri-L-glutamate:L-homocysteine S-methyltransferase, EC 2.1.1.14
   Homocysteine + 5-Methyltetrahydropteroyltri-L-glutamate => L-Methionine + Tetrahydropteroyltri-L-glutamate  (chloroplast)
   Genes: ATCol_0_5G27810

15. ATP:L-methionine S-adenosyltransferase, EC 2.5.1.6
   H2O, water + Adenosine 5-triphosphate + L-Methionine => Orthophosphate + Diphosphate, Pyrophosphate + S-Adenosylmethionine  (chloroplast)
   Note: Evidence and GPR from Uniprot or BRENDA

16. succinyl-CoA:L-homoserine O-succinyltransferase, EC 2.3.1.46
   H+, proton + Homoserine + Succinyl-CoA <=> Coenzyme A + O-Succinyl-L-homoserine  (chloroplast)

17. O-succinyl-L-homoserine succinate-lyase (deaminating; 2-oxobutanoate-forming), EC 2.5.1.48
   H2O, water + O-Succinyl-L-homoserine => Ammonia + 2-Oxobutanoate + Succinate  (chloroplast)
   Note: Imported from aragem model, gpr from Uniprot

18. O3-acetyl-L-serine:hydrogen-sulfide 2-amino-2-carboxyethyltransferase;, EC 2.5.1.47
   Hydrosulfide + O-Acetyl-L-serine => Acetate + Cysteine  (chloroplast)
   Genes: ATCol_0_2G48070

19. cysteine racemase, EC 5.1.1.10
   Cysteine => D-Cysteine  (chloroplast)
   Note: Evidence and GPR from Uniprot or BRENDA

20. S-adenosyl-L-homocysteine hydrolase, EC 3.13.2.1
   H2O, water + Adenosylhomocysteine => Homocysteine + Adenosine  (chloroplast)
   Note: Evidence and GPR from Uniprot or BRENDA

21. 3-mercaptopyruvate:sulfide sulfurtransferase, EC 2.8.1.2
   Mercaptopyruvate + Thioredoxin => Pyruvate + 2 H+, proton + Hydrosulfide + Thioredoxin disulfide  (chloroplast)
   Note: Evidence and GPR from Uniprot or BRENDA

22. H-Ser kinase, EC 2.7.1.39
   Adenosine 5-triphosphate + Homoserine => Adenosine 5-diphosphate + H+, proton + O-Phosphohomoserine  (chloroplast)
   Genes: ATCol_0_2G23370

23. O-acetyl-L-serine:thiosulfate 2-amino-2-carboxyethyltransferase, EC 2.5.1.144
   O-Acetyl-L-serine + Thiosulfate => Acetate + H+, proton + S-Sulfo-L-cysteine  (chloroplast)
   Genes: At3g03630
   Note: Imported from aragem model, gpr from Uniprot

24. L-serine hydro-lyase, EC 4.3.1.17
   Serine => H2O, water + Dehydroalanine  (chloroplast)
   Note: Evidence and GPR from Uniprot or BRENDA

Genes: ATCol_0_3G11030, ATCol_0_4G31180, ATCol_0_5G20620, ATCol_0_2G27900, ATCol_0_4G43050, ATCol_0_2G48070, ATCol_0_1G25950, ATCol_0_3G27950, ATCol_0_4G45240, ATCol_0_2G23690, ATCol_0_4G46620, ATCol_0_5G27810, ATCol_0_3G10130, ATCol_0_2G23370, At3g03630

Subsystem: Cysteine and methionine metabolism